reduced_model_S16 (LewisLabUCSD/iCHO3K): GLYCOSYLPHOSPHATIDYLINOSITOL-ANCHOR BIOSYNTHESIS
Organism: an organism or community that the file does not name
6 reactions and 6 genes.

reaction | equation | compartment | EC | gene rule | PMID
GPIMTer: GlcN-acylPI mannosyltransferase, endoplasmic reticulum | dolichyl phosphate d-mannose + glucosaminyl-acylphosphatidylinositol -> proton + dolichyl phosphate(2-) + mannosyl-glucosaminyl-acylphosphatidylinositiol (h2) | endoplasmic reticulum | - | Pigm and Pigx | -
H2MTer: H2 mannosyltransferase, endoplasmic reticulum | dolichyl phosphate d-mannose + mannosyl-glucosaminyl-acylphosphatidylinositiol (h2) -> proton + dolichyl phosphate(2-) + dimannosyl-glucosaminyl-acylphosphatidylinositol (h3) | endoplasmic reticulum | - | Pigv | -
H3MTer: H3 mannosyltransferase, endoplasmic reticulum | dolichyl phosphate d-mannose + dimannosyl-glucosaminyl-acylphosphatidylinositol (h3) -> proton + dolichyl phosphate(2-) + trimannosyl-glucosaminyl-acylphosphatidylinositol (h4) | endoplasmic reticulum | - | Pigb | -
H5MTer: H5 mannosyltransferase, endoplasmic reticulum | dolichyl phosphate d-mannose + phosphoethanolaminyl-mannosyl-glucosylaminyl-acylphosphatidylinositol (h5) -> proton + dolichyl phosphate(2-) + (mannosyl),(phosphoethanolaminyl)-mannosyl-glucosylaminyl-acylphosphatidylinositol (b) | endoplasmic reticulum | - | Pigv | -
BMTer: B mannosyltransferase, endoplasmic reticulum | dolichyl phosphate d-mannose + (mannosyl),(phosphoethanolaminyl)-mannosyl-glucosylaminyl-acylphosphatidylinositol (b) -> proton + dolichyl phosphate(2-) + (dimannosyl),(phosphoethanolaminyl)-mannosyl-glucosylaminyl-acylphosphatidylinositol (h6) | endoplasmic reticulum | - | Pigb or Alg3 | -
H7MTer: H7 mannosyltransferase, endoplasmic reticulum | dolichyl phosphate d-mannose + (phosphoethanolaminyl-dimannosyl),(phosphoethanolaminyl)-mannosyl-glucosaminyl-acylphosphatidylinositol (h7) -> proton + dolichyl phosphate(2-) + ({[(mannosyl),(phosphoethanolaminyl)]-dimannosyl},{phosphoethanolaminyl})-mannosyl-glucosaminyl-acylphosphatidylinositol (m4b) | endoplasmic reticulum | - | Pigz | -